Benzoate degradation in Pseudomonas aeruginosa
Subsystem of Pseudomonas_aeruginosa_W25637_SEED_model (liaochen1988/Source_code_for_Pseudomonas_Metabolomics_Paper), a genome-scale metabolic model of Pseudomonas aeruginosa. It holds 10 reactions and 14 genes.
The model file names no subsystems; reactions are grouped by the subsystem or pathway that their identifiers have in BiGG, VMH, KEGG or MetaCyc, so a group may be only a fragment of its pathway.

1. (S)-3-Hydroxybutanoyl-CoA:NADP+ oxidoreductase, EC 1.1.1.157
   NADP + (S)-3-Hydroxybutyryl-CoA <=> NADPH + H+ + Acetoacetyl-CoA  (cytosol_0)
   Genes: fig|287.6634.peg.4235 or fig|287.6634.peg.4235

2. benzoate 1,2-dioxygenase, EC 1.14.12.10
   NADH + O2 + H+ + Benzoate => NAD + cis-1,2-dihydroxybenzoate  (cytosol_0)
   Genes: fig|287.6634.peg.5247 or (fig|287.6634.peg.5242 or fig|287.6634.peg.5248)

3. 1R 6S 1 6 dihydroxycyclohexa 2 4 diene 1 carboxylate NAD oxidoreductase decarboxylating, EC 1.3.1.25
   NAD + cis-1,2-dihydroxybenzoate => NADH + CO2 + Catechol  (cytosol_0)
   Genes: fig|287.6634.peg.5245

4. Catechol:oxygen 1,2-oxidoreductase(decyclizing), EC 1.13.11.1
   O2 + Catechol => 2 H+ + cis,cis-Muconate  (cytosol_0)
   Genes: fig|287.6634.peg.5236 or fig|287.6634.peg.5236

5. Protocatechuate:oxygen 3,4-oxidoreductase (decyclizing), EC 1.13.11.3
   O2 + Protocatechuate => 2 H+ + 3-Carboxy-cis,cis-muconate  (cytosol_0)
   Genes: fig|287.6634.peg.177 or fig|287.6634.peg.176

6. 2-Carboxy-2,5-dihydro-5-oxofuran-2-acetate lyase (decyclizing), EC 5.5.1.2
   4-Carboxymuconolactone <=> H+ + 3-Carboxy-cis,cis-muconate  (cytosol_0)
   Genes: fig|287.6634.peg.253

7. rxn03871, EC 3.1.2.-
   H2O + 2-Oxocyclohexane-1-carbonyl-CoA <=> 2 H+ + Pimeloyl-CoA  (cytosol_0)
   Genes: fig|287.6634.peg.1484

8. 4-Carboxymuconolactone carboxy-lyase, EC 4.1.1.44
   H+ + 4-Carboxymuconolactone => CO2 + 3-oxoadipate-enol-lactone  (cytosol_0)
   Genes: fig|287.6634.peg.255 or fig|287.6634.peg.2902

9. 4-Carboxymethylbut-3-en-4-olide enol-lactonohydrolase, EC 3.1.1.24
   H2O + 3-oxoadipate-enol-lactone => H+ + 3-Oxoadipate  (cytosol_0)
   Genes: fig|287.6634.peg.521 or fig|287.6634.peg.254

10. rxn03898, EC 1.14.12.10
   NADPH + O2 + H+ + Benzoate => NADP + cis-1,2-dihydroxybenzoate  (cytosol_0)
   Genes: fig|287.6634.peg.5247 or (fig|287.6634.peg.5242 or fig|287.6634.peg.5248)

Genes: fig|287.6634.peg.4235, fig|287.6634.peg.5245, fig|287.6634.peg.5236, fig|287.6634.peg.5247, fig|287.6634.peg.5242, fig|287.6634.peg.5248, fig|287.6634.peg.177, fig|287.6634.peg.176, fig|287.6634.peg.1484, fig|287.6634.peg.255, fig|287.6634.peg.2902, fig|287.6634.peg.253, fig|287.6634.peg.521, fig|287.6634.peg.254